One subsystem of output_pathwaytools_LF82 (PaulineGHG/aucomana), a genome-scale metabolic model of an organism or community that the file does not name: 3 reactions and 2 genes.

1. bifunctional chitinase/lysozyme
   chitin + H2O => 2 a chitodextrin  (cytosol)
   Genes: LF82_0302

2. bifunctional chitinase/lysozyme
   a chitodextrin + H2O => N,N'-diacetylchitobiose  (cytosol)
   Genes: LF82_0302

3. N,N'-diacetylchitobiose β-N-acetylglucosaminidase
   N,N'-diacetylchitobiose + H2O => 2 N-Acetyl-D-glucosamine  (cytosol)
   Genes: LF82_1445

Subsystem: chitin degradation III (Serratia)